Fatty acid degradation in Micavibrio aeruginosavorus (strain ARL-13)
Subsystem of Path2Models BMID000000140406, a genome-scale metabolic model of Micavibrio aeruginosavorus (strain ARL-13). It holds 26 reactions and 11 genes.
The model assigns no subsystems; reactions are grouped by the KEGG pathway of their KEGG reaction, so a group may be only a fragment of its pathway. Arrows are two-way because the pipeline did not curate directions.

reaction | equation | compartment | EC | gene rule | PMID
MNXR54966_i: Palmitoyl-CoA:oxygen 2-oxidoreductase | H(+) + palmitoyl-CoA + FAD <-> H(+) + FADH2 + (E)-hexadec-2-enoyl-CoA | intracellular | 1.3.3.6, 1.3.8.7, 1.3.8.8, 1.3.8.9, 1.3.99.-, 1.3.99.13, 1.3.99.3 | MICA_881 | -
MNXR1871_i: (S)-3-Hydroxyhexadecanoyl-CoA hydro-lyase | H2O + (E)-hexadec-2-enoyl-CoA <-> (S)-3-hydroxypalmitoyl-CoA | intracellular | 4.2.1.17, 4.2.1.74 | MICA_978 | -
MNXR2906_i: (S)-3-Hydroxyhexadecanoyl-CoA:NAD+ oxidoreductase | H(+) + NADH(2-) + 3-oxopalmitoyl-CoA(4-) <-> NAD(+) + (S)-3-hydroxypalmitoyl-CoA | intracellular | 1.1.1.211, 1.1.1.35 | MICA_2383 | -
MNXR2899_i: (S)-3-Hydroxybutanoyl-CoA:NAD+ oxidoreductase | H(+) + NADH(2-) + acetoacetyl-CoA(4-) <-> (S)-3-hydroxybutanoyl-CoA(4-) + NAD(+) | intracellular | 1.1.1.157, 1.1.1.211, 1.1.1.35 | MICA_2383 | -
MNXR1863_i: (S)-3-Hydroxybutanoyl-CoA hydro-lyase | H2O + crotonoyl-CoA(4-) <-> (S)-3-hydroxybutanoyl-CoA(4-) | intracellular | 4.2.1.-, 4.2.1.116, 4.2.1.17, 4.2.1.55 | MICA_978 or MetaCyc_GJBW_886_MONOMER or MetaCyc_GJBW_978_MONOMER or MetaCyc_GJBW_2380_MONOMER | -
MNXR2901_i: (S)-hydroxyhexanoyl-CoA:NAD+ oxidoreductase | H(+) + NADH(2-) + 3-oxohexanoyl-CoA <-> (S)-3-hydroxyhexanoyl-CoA + NAD(+) | intracellular | 1.1.1.211, 1.1.1.35 | MICA_2383 | -
MNXR1866_i: (S)-Hydroxyhexanoyl-CoA hydro-lyase | H2O + trans-hex-2-enoyl-CoA <-> (S)-3-hydroxyhexanoyl-CoA | intracellular | 4.2.1.-, 4.2.1.17, 4.2.1.74 | MICA_978 | -
MNXR2902_i: (S)-hydroxyoctanoyl-CoA:NAD+ oxidoreductase | H(+) + NADH(2-) + 3-oxooctanoyl-CoA <-> (S)-3-hydroxyoctanoyl-CoA + NAD(+) | intracellular | 1.1.1.211, 1.1.1.35 | MICA_2383 | -
MNXR1867_i: (S)-Hydroxyoctanoyl-CoA hydro-lyase | H2O + trans-oct-2-enoyl-CoA <-> (S)-3-hydroxyoctanoyl-CoA | intracellular | 4.2.1.17, 4.2.1.74 | MICA_978 | -
MNXR2903_i: (S)-hydroxydecanoyl-CoA:NAD+ oxidoreductase | H(+) + NADH(2-) + 3-oxodecanoyl-CoA <-> (S)-3-hydroxydecanoyl-CoA + NAD(+) | intracellular | 1.1.1.211, 1.1.1.35 | MICA_2383 | -
MNXR1868_i: (S)-Hydroxydecanoyl-CoA hydro-lyase | H2O + trans-dec-2-enoyl-CoA <-> (S)-3-hydroxydecanoyl-CoA | intracellular | 4.2.1.17, 4.2.1.74 | MICA_978 or MetaCyc_GJBW_886_MONOMER or MetaCyc_GJBW_978_MONOMER or MetaCyc_GJBW_2380_MONOMER | -
MNXR2904_i: (S)-3-hydroxydodecanoyl-CoA:NAD+ oxidoreductase | H(+) + NADH(2-) + 3-oxolauroyl-CoA <-> (S)-3-hydroxylauroyl-CoA + NAD(+) | intracellular | 1.1.1.211, 1.1.1.35 | MICA_2383 | -
MNXR1869_i: (S)-3-Hydroxydodecanoyl-CoA hydro-lyase | H2O + trans-dodec-2-enoyl-CoA(4-) <-> (S)-3-hydroxylauroyl-CoA | intracellular | 4.2.1.17, 4.2.1.74 | MICA_978 | -
MNXR2905_i: (S)-3-Hydroxytetradecanoyl-CoA:NAD+ oxidoreductase | H(+) + NADH(2-) + 3-oxotetradecanoyl-CoA <-> (S)-3-hydroxytetradecanoyl-CoA + NAD(+) | intracellular | 1.1.1.211, 1.1.1.35 | MICA_2383 | -
MNXR1870_i: (S)-3-Hydroxytetradecanoyl-CoA hydro-lyase | H2O + trans-tetradec-2-enoyl-CoA <-> (S)-3-hydroxytetradecanoyl-CoA | intracellular | 4.2.1.17, 4.2.1.74 | MICA_978 | -
MNXR5569_i: Aldehyde:NAD+ oxidoreductase | H2O + aldehyde + NAD(+) <-> 2 H(+) + NADH(2-) + fatty acid anion | intracellular | 1.2.1.3, 1.2.1.5 | MetaCyc_GJBW_1668_MONOMER | -
MNXR54965_i: Tetradecanoyl-CoA:(acceptor) 2,3-oxidoreductase | H(+) + myristoyl-CoA(4-) + FAD <-> H(+) + FADH2 + trans-tetradec-2-enoyl-CoA | intracellular | 1.3.3.6, 1.3.8.7, 1.3.8.8, 1.3.8.9, 1.3.99.-, 1.3.99.13, 1.3.99.3 | MICA_881 | -
MNXR54964_i: Lauroyl-CoA:(acceptor) 2,3-oxidoreductase | H(+) + lauroyl-CoA(4-) + FAD <-> H(+) + FADH2 + trans-dodec-2-enoyl-CoA(4-) | intracellular | 1.3.3.6, 1.3.8.7, 1.3.8.8, 1.3.99.-, 1.3.99.13, 1.3.99.3 | MICA_881 | -
MNXR54963_i: Decanoyl-CoA:(acceptor) 2,3-oxidoreductase | H(+) + FADH2 + trans-dec-2-enoyl-CoA <-> H(+) + decanoyl-CoA + FAD | intracellular | 1.3.3.6, 1.3.8.7, 1.3.8.8, 1.3.99.-, 1.3.99.13, 1.3.99.3 | MICA_881 | -
MNXR54962_i: Octanoyl-CoA:oxygen 2-oxidoreductase | H(+) + octanoyl-CoA(4-) + FAD <-> H(+) + FADH2 + trans-oct-2-enoyl-CoA | intracellular | 1.3.3.6, 1.3.8.7, 1.3.8.8, 1.3.99.-, 1.3.99.13, 1.3.99.3 | MICA_881 | -
MNXR54961_i: Hexanoyl-CoA:(acceptor) 2,3-oxidoreductase | H(+) + FADH2 + trans-hex-2-enoyl-CoA <-> H(+) + hexanoyl-CoA + FAD | intracellular | 1.3.3.6, 1.3.8.1, 1.3.8.7, 1.3.8.8, 1.3.99.-, 1.3.99.13, 1.3.99.2, 1.3.99.3 | MICA_881 | -
MNXR54960_i: Butanoyl-CoA:oxygen 2-oxidoreductase | H(+) + crotonoyl-CoA(4-) + FADH2 <-> H(+) + butanoyl-CoA + FAD | intracellular | 1.3.3.6, 1.3.8.1, 1.3.8.7, 1.3.99.-, 1.3.99.2, 1.3.99.3 | MICA_881 | -
MNXR343_i: butanoyl-CoA:acetyl-CoA C-butanoyltransferase | CoA + 3-oxohexanoyl-CoA <-> acetyl-CoA(4-) + butanoyl-CoA | intracellular | 2.3.1.155, 2.3.1.16, 2.3.1.9 | MICA_858 or MICA_962 | -
MNXR341_i: Acetyl-CoA:acetyl-CoA C-acetyltransferase | CoA + acetoacetyl-CoA(4-) <-> 2 acetyl-CoA(4-) | intracellular | 2.3.1.16, 2.3.1.9 | MICA_858 or MICA_962 | -
MNXR55598_i: Glutaryl-CoA:(acceptor) 2,3-oxidoreductase (decarboxylating) | H(+) + CO(2) + crotonoyl-CoA(4-) + FADH2 <-> 2 H(+) + glutaryl-CoA(5-) + FAD | intracellular | 1.3.8.6, 1.3.99.7 | MICA_984 | -
MNXR2003_i: Palmitate:CoA ligase (AMP-forming) | diphosphate(3-) + AMP + palmitoyl-CoA <-> palmitate + CoA + ATP | intracellular | 6.2.1.12, 6.2.1.3 | MICA_2247 | -